Reactions with no subsystem in Saccharomyces cerevisiae S288C (part 124 of 154)
Subsystem of pcYeast (hongzhonglu/Unified_Yeast_GEMs_Database), a genome-scale metabolic model of Saccharomyces cerevisiae S288C. It holds 16594 reactions and 677 genes.

14387. biosynthesis of YBR282W Peptide (YBR282W_translation)
   637 H2O + 343 ATP + 294 GTP + Ala-tRNA(GCA) + Ala-tRNA(GCC) + 2 Ala-tRNA(GCU) + 5 Arg-tRNA(AGA) + 2 Arg-tRNA(CGU) + 4 Asn-tRNA(AAC) + 4 Asn-tRNA(AAU) + Asp-tRNA(GAC) + 3 Asp-tRNA(GAU) + 3 Gln-tRNA(CAA) + Gln-tRNA(CAG) + 5 Glu-tRNA(GAA) + Glu-tRNA(GAG) + 3 Gly-tRNA(GGC) + 6 Gly-tRNA(GGG) + 5 Gly-tRNA(GGU) + His-tRNA(CAC) + His-tRNA(CAU) + 3 Ile-tRNA(AUA) + 3 Ile-tRNA(AUU) + Leu-tRNA(CUA) + Leu-tRNA(CUU) + 7 Leu-tRNA(UUA) + Leu-tRNA(UUG) + 10 Lys-tRNA(AAA) + 8 Lys-tRNA(AAG) + Met1-tRNA(AUG1) + 2 Met2-tRNA(AUG) + 2 Phe-tRNA(UUC) + 4 Phe-tRNA(UUU) + 3 Pro-tRNA(CCA) + 2 Pro-tRNA(CCC) + 3 Pro-tRNA(CCU) + 2 Ser-tRNA(AGC) + 4 Ser-tRNA(UCA) + 2 Ser-tRNA(UCU) + 2 Thr-tRNA(ACA) + 6 Thr-tRNA(ACC) + Thr-tRNA(ACU) + 2 Trp-tRNA(UGG) + 4 Tyr-tRNA(UAC) + 4 Tyr-tRNA(UAU) + 3 Val-tRNA(GUA) + Val-tRNA(GUC) + 2 Val-tRNA(GUG) + 4 Val-tRNA(GUU) + 2 Arg-tRNA(AGG) + Cys-tRNA(UGU) + 2 Gly-tRNA(GGA) + Pro-tRNA(CCG) + Ser-tRNA(AGU) + 2 Thr-tRNA(ACG) => 637 H+ + 637 phosphate + 343 ADP + 294 GDP + 10 tRNA(AAA) + 4 tRNA(AAC) + 8 tRNA(AAG) + 4 tRNA(AAU) + 2 tRNA(ACA) + 6 tRNA(ACC) + tRNA(ACU) + 5 tRNA(AGA) + 2 tRNA(AGC) + 3 tRNA(AUA) + 2 tRNA(AUG) + tRNA(AUG1) + 3 tRNA(AUU) + 3 tRNA(CAA) + tRNA(CAC) + tRNA(CAG) + tRNA(CAU) + 3 tRNA(CCA) + 2 tRNA(CCC) + 3 tRNA(CCU) + 2 tRNA(CGU) + tRNA(CUA) + tRNA(CUU) + 5 tRNA(GAA) + tRNA(GAC) + tRNA(GAG) + 3 tRNA(GAU) + tRNA(GCA) + tRNA(GCC) + 2 tRNA(GCU) + 3 tRNA(GGC) + 6 tRNA(GGG) + 5 tRNA(GGU) + 3 tRNA(GUA) + tRNA(GUC) + 2 tRNA(GUG) + 4 tRNA(GUU) + 4 tRNA(UAC) + 4 tRNA(UAU) + 4 tRNA(UCA) + 2 tRNA(UCU) + 2 tRNA(UGG) + 7 tRNA(UUA) + 2 tRNA(UUC) + tRNA(UUG) + 4 tRNA(UUU) + 2 tRNA(ACG) + 2 tRNA(AGG) + tRNA(AGU) + tRNA(CCG) + 2 tRNA(GGA) + tRNA(UGU) + YBR282W_peptide  (cytoplasm)
   Genes: Ribosome

14388. biosynthesis of YPR100W Peptide (YPR100W_translation)
   611 H2O + 329 ATP + 282 GTP + 3 Ala-tRNA(GCA) + Ala-tRNA(GCG) + 2 Ala-tRNA(GCU) + 6 Arg-tRNA(AGA) + 2 Arg-tRNA(CGU) + 6 Asn-tRNA(AAC) + 5 Asn-tRNA(AAU) + 2 Asp-tRNA(GAC) + 4 Asp-tRNA(GAU) + Gln-tRNA(CAA) + 2 Gln-tRNA(CAG) + 6 Glu-tRNA(GAA) + Glu-tRNA(GAG) + 2 Gly-tRNA(GGC) + 2 Gly-tRNA(GGG) + 2 Gly-tRNA(GGU) + 3 His-tRNA(CAU) + 3 Ile-tRNA(AUA) + 6 Ile-tRNA(AUU) + 2 Leu-tRNA(CUA) + Leu-tRNA(CUG) + 2 Leu-tRNA(UUA) + 7 Leu-tRNA(UUG) + 5 Lys-tRNA(AAA) + 7 Lys-tRNA(AAG) + Met1-tRNA(AUG1) + 2 Met2-tRNA(AUG) + 3 Phe-tRNA(UUC) + 3 Phe-tRNA(UUU) + 2 Pro-tRNA(CCA) + 2 Pro-tRNA(CCU) + Ser-tRNA(AGC) + Ser-tRNA(UCA) + Ser-tRNA(UCC) + 2 Ser-tRNA(UCG) + 3 Ser-tRNA(UCU) + 2 Thr-tRNA(ACA) + 2 Thr-tRNA(ACU) + 4 Trp-tRNA(UGG) + Tyr-tRNA(UAC) + Val-tRNA(GUA) + 6 Val-tRNA(GUG) + 3 Val-tRNA(GUU) + 5 Arg-tRNA(AGG) + Arg-tRNA(CGC) + Cys-tRNA(UGC) + 2 Cys-tRNA(UGU) + 5 Gly-tRNA(GGA) + 2 Ser-tRNA(AGU) + Arg-tRNA(CGA) => 611 H+ + 611 phosphate + 329 ADP + 282 GDP + 5 tRNA(AAA) + 6 tRNA(AAC) + 7 tRNA(AAG) + 5 tRNA(AAU) + 2 tRNA(ACA) + 2 tRNA(ACU) + 6 tRNA(AGA) + tRNA(AGC) + 3 tRNA(AUA) + 2 tRNA(AUG) + tRNA(AUG1) + 6 tRNA(AUU) + tRNA(CAA) + 2 tRNA(CAG) + 3 tRNA(CAU) + 2 tRNA(CCA) + 2 tRNA(CCU) + 2 tRNA(CGU) + 2 tRNA(CUA) + tRNA(CUG) + 6 tRNA(GAA) + 2 tRNA(GAC) + tRNA(GAG) + 4 tRNA(GAU) + 3 tRNA(GCA) + tRNA(GCG) + 2 tRNA(GCU) + 2 tRNA(GGC) + 2 tRNA(GGG) + 2 tRNA(GGU) + tRNA(GUA) + 6 tRNA(GUG) + 3 tRNA(GUU) + tRNA(UAC) + tRNA(UCA) + tRNA(UCC) + 2 tRNA(UCG) + 3 tRNA(UCU) + 4 tRNA(UGG) + 2 tRNA(UUA) + 3 tRNA(UUC) + 7 tRNA(UUG) + 3 tRNA(UUU) + 5 tRNA(AGG) + 2 tRNA(AGU) + tRNA(CGC) + 5 tRNA(GGA) + tRNA(UGC) + 2 tRNA(UGU) + tRNA(CGA) + YPR100W_peptide  (cytoplasm)
   Genes: Ribosome

14389. biosynthesis of YMR024W Peptide (YMR024W_translation)
   1562 H2O + 780 ATP + 782 GTP + 10 Ala-tRNA(GCA) + 3 Ala-tRNA(GCC) + 3 Ala-tRNA(GCG) + 12 Ala-tRNA(GCU) + 13 Arg-tRNA(AGA) + Arg-tRNA(CGU) + 7 Asn-tRNA(AAC) + 9 Asn-tRNA(AAU) + 3 Asp-tRNA(GAC) + 6 Asp-tRNA(GAU) + 8 Gln-tRNA(CAA) + 6 Gln-tRNA(CAG) + 16 Glu-tRNA(GAA) + 10 Glu-tRNA(GAG) + 3 Gly-tRNA(GGC) + Gly-tRNA(GGG) + 10 Gly-tRNA(GGU) + 4 His-tRNA(CAC) + 5 His-tRNA(CAU) + 10 Ile-tRNA(AUA) + 4 Ile-tRNA(AUC) + 7 Ile-tRNA(AUU) + 7 Leu-tRNA(CUA) + 2 Leu-tRNA(CUC) + 4 Leu-tRNA(CUG) + 6 Leu-tRNA(CUU) + 9 Leu-tRNA(UUA) + 13 Leu-tRNA(UUG) + 20 Lys-tRNA(AAA) + 10 Lys-tRNA(AAG) + Met1-tRNA(AUG1) + 8 Met2-tRNA(AUG) + 7 Phe-tRNA(UUC) + 9 Phe-tRNA(UUU) + 3 Pro-tRNA(CCA) + 4 Pro-tRNA(CCC) + 12 Pro-tRNA(CCU) + 6 Ser-tRNA(AGC) + 13 Ser-tRNA(UCA) + 4 Ser-tRNA(UCC) + 4 Ser-tRNA(UCG) + 9 Ser-tRNA(UCU) + 9 Thr-tRNA(ACA) + 3 Thr-tRNA(ACC) + 9 Thr-tRNA(ACU) + 5 Trp-tRNA(UGG) + 8 Tyr-tRNA(UAC) + 7 Tyr-tRNA(UAU) + 7 Val-tRNA(GUA) + 2 Val-tRNA(GUC) + 4 Val-tRNA(GUG) + 11 Val-tRNA(GUU) + 2 Arg-tRNA(AGG) + 2 Arg-tRNA(CGC) + 3 Cys-tRNA(UGC) + 2 Cys-tRNA(UGU) + 3 Gly-tRNA(GGA) + Pro-tRNA(CCG) + 2 Ser-tRNA(AGU) + 6 Thr-tRNA(ACG) + 2 Arg-tRNA(CGA) => 1562 H+ + 1562 phosphate + 780 ADP + 782 GDP + 20 tRNA(AAA) + 7 tRNA(AAC) + 10 tRNA(AAG) + 9 tRNA(AAU) + 9 tRNA(ACA) + 3 tRNA(ACC) + 9 tRNA(ACU) + 13 tRNA(AGA) + 6 tRNA(AGC) + 10 tRNA(AUA) + 4 tRNA(AUC) + 8 tRNA(AUG) + tRNA(AUG1) + 7 tRNA(AUU) + 8 tRNA(CAA) + 4 tRNA(CAC) + 6 tRNA(CAG) + 5 tRNA(CAU) + 3 tRNA(CCA) + 4 tRNA(CCC) + 12 tRNA(CCU) + tRNA(CGU) + 7 tRNA(CUA) + 2 tRNA(CUC) + 4 tRNA(CUG) + 6 tRNA(CUU) + 16 tRNA(GAA) + 3 tRNA(GAC) + 10 tRNA(GAG) + 6 tRNA(GAU) + 10 tRNA(GCA) + 3 tRNA(GCC) + 3 tRNA(GCG) + 12 tRNA(GCU) + 3 tRNA(GGC) + tRNA(GGG) + 10 tRNA(GGU) + 7 tRNA(GUA) + 2 tRNA(GUC) + 4 tRNA(GUG) + 11 tRNA(GUU) + 8 tRNA(UAC) + 7 tRNA(UAU) + 13 tRNA(UCA) + 4 tRNA(UCC) + 4 tRNA(UCG) + 9 tRNA(UCU) + 5 tRNA(UGG) + 9 tRNA(UUA) + 7 tRNA(UUC) + 13 tRNA(UUG) + 9 tRNA(UUU) + 6 tRNA(ACG) + 2 tRNA(AGG) + 2 tRNA(AGU) + tRNA(CCG) + 2 tRNA(CGC) + 3 tRNA(GGA) + 3 tRNA(UGC) + 2 tRNA(UGU) + 2 tRNA(CGA) + YMR024W_peptide  (cytoplasm)
   Genes: Ribosome

14390. biosynthesis of YNL252C Peptide (YNL252C_translation)
   1151 H2O + 587 ATP + 564 GTP + 8 Ala-tRNA(GCA) + Ala-tRNA(GCC) + 2 Ala-tRNA(GCG) + 6 Ala-tRNA(GCU) + 8 Arg-tRNA(AGA) + 5 Asn-tRNA(AAC) + 9 Asn-tRNA(AAU) + 5 Asp-tRNA(GAC) + 13 Asp-tRNA(GAU) + 5 Gln-tRNA(CAA) + 3 Gln-tRNA(CAG) + 13 Glu-tRNA(GAA) + 8 Glu-tRNA(GAG) + 3 Gly-tRNA(GGC) + Gly-tRNA(GGG) + 5 Gly-tRNA(GGU) + 4 His-tRNA(CAC) + His-tRNA(CAU) + 5 Ile-tRNA(AUA) + 3 Ile-tRNA(AUC) + 7 Ile-tRNA(AUU) + 5 Leu-tRNA(CUA) + 3 Leu-tRNA(CUG) + 6 Leu-tRNA(CUU) + 5 Leu-tRNA(UUA) + 9 Leu-tRNA(UUG) + 22 Lys-tRNA(AAA) + 9 Lys-tRNA(AAG) + Met1-tRNA(AUG1) + 3 Met2-tRNA(AUG) + 4 Phe-tRNA(UUC) + 10 Phe-tRNA(UUU) + Pro-tRNA(CCA) + 5 Pro-tRNA(CCC) + 4 Pro-tRNA(CCU) + 6 Ser-tRNA(AGC) + 5 Ser-tRNA(UCA) + 3 Ser-tRNA(UCC) + Ser-tRNA(UCG) + 5 Ser-tRNA(UCU) + 3 Thr-tRNA(ACA) + Thr-tRNA(ACC) + 8 Thr-tRNA(ACU) + 5 Trp-tRNA(UGG) + 4 Tyr-tRNA(UAC) + 5 Tyr-tRNA(UAU) + 6 Val-tRNA(GUA) + Val-tRNA(GUC) + 3 Val-tRNA(GUG) + 5 Val-tRNA(GUU) + 5 Arg-tRNA(AGG) + 3 Gly-tRNA(GGA) + 3 Pro-tRNA(CCG) + 4 Ser-tRNA(AGU) + 3 Thr-tRNA(ACG) => 1151 H+ + 1151 phosphate + 587 ADP + 564 GDP + 22 tRNA(AAA) + 5 tRNA(AAC) + 9 tRNA(AAG) + 9 tRNA(AAU) + 3 tRNA(ACA) + tRNA(ACC) + 8 tRNA(ACU) + 8 tRNA(AGA) + 6 tRNA(AGC) + 5 tRNA(AUA) + 3 tRNA(AUC) + 3 tRNA(AUG) + tRNA(AUG1) + 7 tRNA(AUU) + 5 tRNA(CAA) + 4 tRNA(CAC) + 3 tRNA(CAG) + tRNA(CAU) + tRNA(CCA) + 5 tRNA(CCC) + 4 tRNA(CCU) + 5 tRNA(CUA) + 3 tRNA(CUG) + 6 tRNA(CUU) + 13 tRNA(GAA) + 5 tRNA(GAC) + 8 tRNA(GAG) + 13 tRNA(GAU) + 8 tRNA(GCA) + tRNA(GCC) + 2 tRNA(GCG) + 6 tRNA(GCU) + 3 tRNA(GGC) + tRNA(GGG) + 5 tRNA(GGU) + 6 tRNA(GUA) + tRNA(GUC) + 3 tRNA(GUG) + 5 tRNA(GUU) + 4 tRNA(UAC) + 5 tRNA(UAU) + 5 tRNA(UCA) + 3 tRNA(UCC) + tRNA(UCG) + 5 tRNA(UCU) + 5 tRNA(UGG) + 5 tRNA(UUA) + 4 tRNA(UUC) + 9 tRNA(UUG) + 10 tRNA(UUU) + 3 tRNA(ACG) + 5 tRNA(AGG) + 4 tRNA(AGU) + 3 tRNA(CCG) + 3 tRNA(GGA) + YNL252C_peptide  (cytoplasm)
   Genes: Ribosome

14391. biosynthesis of YCR071C Peptide (YCR071C_translation)
   645 H2O + 351 ATP + 294 GTP + Ala-tRNA(GCA) + 2 Ala-tRNA(GCC) + Ala-tRNA(GCG) + 4 Ala-tRNA(GCU) + 5 Arg-tRNA(AGA) + 3 Asn-tRNA(AAC) + 7 Asn-tRNA(AAU) + 2 Asp-tRNA(GAC) + Asp-tRNA(GAU) + 4 Gln-tRNA(CAA) + Gln-tRNA(CAG) + 2 Glu-tRNA(GAA) + 6 Glu-tRNA(GAG) + Gly-tRNA(GGC) + Gly-tRNA(GGG) + 4 Gly-tRNA(GGU) + His-tRNA(CAU) + 6 Ile-tRNA(AUA) + 4 Ile-tRNA(AUC) + 5 Ile-tRNA(AUU) + 2 Leu-tRNA(CUA) + Leu-tRNA(CUC) + 2 Leu-tRNA(CUG) + Leu-tRNA(CUU) + Leu-tRNA(UUA) + Leu-tRNA(UUG) + 10 Lys-tRNA(AAA) + 7 Lys-tRNA(AAG) + Met1-tRNA(AUG1) + 2 Met2-tRNA(AUG) + Phe-tRNA(UUC) + 4 Phe-tRNA(UUU) + 3 Pro-tRNA(CCA) + Pro-tRNA(CCC) + 2 Pro-tRNA(CCU) + Ser-tRNA(AGC) + 2 Ser-tRNA(UCA) + 2 Ser-tRNA(UCC) + 3 Ser-tRNA(UCG) + Ser-tRNA(UCU) + 3 Thr-tRNA(ACC) + 3 Thr-tRNA(ACU) + Trp-tRNA(UGG) + 3 Tyr-tRNA(UAC) + 2 Tyr-tRNA(UAU) + 3 Val-tRNA(GUA) + Val-tRNA(GUC) + 5 Val-tRNA(GUG) + Val-tRNA(GUU) + 3 Arg-tRNA(AGG) + Cys-tRNA(UGC) + 3 Cys-tRNA(UGU) + 4 Gly-tRNA(GGA) + Pro-tRNA(CCG) + Ser-tRNA(AGU) + 2 Thr-tRNA(ACG) => 645 H+ + 645 phosphate + 351 ADP + 294 GDP + 10 tRNA(AAA) + 3 tRNA(AAC) + 7 tRNA(AAG) + 7 tRNA(AAU) + 3 tRNA(ACC) + 3 tRNA(ACU) + 5 tRNA(AGA) + tRNA(AGC) + 6 tRNA(AUA) + 4 tRNA(AUC) + 2 tRNA(AUG) + tRNA(AUG1) + 5 tRNA(AUU) + 4 tRNA(CAA) + tRNA(CAG) + tRNA(CAU) + 3 tRNA(CCA) + tRNA(CCC) + 2 tRNA(CCU) + 2 tRNA(CUA) + tRNA(CUC) + 2 tRNA(CUG) + tRNA(CUU) + 2 tRNA(GAA) + 2 tRNA(GAC) + 6 tRNA(GAG) + tRNA(GAU) + tRNA(GCA) + 2 tRNA(GCC) + tRNA(GCG) + 4 tRNA(GCU) + tRNA(GGC) + tRNA(GGG) + 4 tRNA(GGU) + 3 tRNA(GUA) + tRNA(GUC) + 5 tRNA(GUG) + tRNA(GUU) + 3 tRNA(UAC) + 2 tRNA(UAU) + 2 tRNA(UCA) + 2 tRNA(UCC) + 3 tRNA(UCG) + tRNA(UCU) + tRNA(UGG) + tRNA(UUA) + tRNA(UUC) + tRNA(UUG) + 4 tRNA(UUU) + 2 tRNA(ACG) + 3 tRNA(AGG) + tRNA(AGU) + tRNA(CCG) + 4 tRNA(GGA) + tRNA(UGC) + 3 tRNA(UGU) + YCR071C_peptide  (cytoplasm)
   Genes: Ribosome

14392. biosynthesis of YKR006C Peptide (YKR006C_translation)
   1063 H2O + 533 ATP + 530 GTP + 4 Ala-tRNA(GCA) + 2 Ala-tRNA(GCC) + 3 Ala-tRNA(GCG) + 8 Ala-tRNA(GCU) + 7 Arg-tRNA(AGA) + 7 Asn-tRNA(AAC) + 6 Asn-tRNA(AAU) + 4 Asp-tRNA(GAC) + 13 Asp-tRNA(GAU) + 8 Gln-tRNA(CAA) + 9 Gln-tRNA(CAG) + 11 Glu-tRNA(GAA) + 8 Glu-tRNA(GAG) + 5 Gly-tRNA(GGC) + 2 Gly-tRNA(GGG) + 3 His-tRNA(CAC) + His-tRNA(CAU) + 4 Ile-tRNA(AUA) + Ile-tRNA(AUC) + 10 Ile-tRNA(AUU) + 2 Leu-tRNA(CUA) + 2 Leu-tRNA(CUC) + 2 Leu-tRNA(CUG) + 2 Leu-tRNA(CUU) + 5 Leu-tRNA(UUA) + 11 Leu-tRNA(UUG) + 18 Lys-tRNA(AAA) + 12 Lys-tRNA(AAG) + Met1-tRNA(AUG1) + 3 Met2-tRNA(AUG) + 4 Phe-tRNA(UUC) + 6 Phe-tRNA(UUU) + 7 Pro-tRNA(CCA) + Pro-tRNA(CCC) + 3 Pro-tRNA(CCU) + Ser-tRNA(AGC) + 3 Ser-tRNA(UCA) + 7 Ser-tRNA(UCC) + 2 Ser-tRNA(UCG) + 12 Ser-tRNA(UCU) + 4 Thr-tRNA(ACA) + 3 Thr-tRNA(ACC) + 4 Thr-tRNA(ACU) + 3 Trp-tRNA(UGG) + 2 Tyr-tRNA(UAC) + 6 Tyr-tRNA(UAU) + 2 Val-tRNA(GUA) + 4 Val-tRNA(GUC) + 3 Val-tRNA(GUU) + 4 Arg-tRNA(AGG) + Arg-tRNA(CGG) + 3 Cys-tRNA(UGU) + Pro-tRNA(CCG) + 2 Ser-tRNA(AGU) + 2 Thr-tRNA(ACG) => 1063 H+ + 1063 phosphate + 533 ADP + 530 GDP + 18 tRNA(AAA) + 7 tRNA(AAC) + 12 tRNA(AAG) + 6 tRNA(AAU) + 4 tRNA(ACA) + 3 tRNA(ACC) + 4 tRNA(ACU) + 7 tRNA(AGA) + tRNA(AGC) + 4 tRNA(AUA) + tRNA(AUC) + 3 tRNA(AUG) + tRNA(AUG1) + 10 tRNA(AUU) + 8 tRNA(CAA) + 3 tRNA(CAC) + 9 tRNA(CAG) + tRNA(CAU) + 7 tRNA(CCA) + tRNA(CCC) + 3 tRNA(CCU) + 2 tRNA(CUA) + 2 tRNA(CUC) + 2 tRNA(CUG) + 2 tRNA(CUU) + 11 tRNA(GAA) + 4 tRNA(GAC) + 8 tRNA(GAG) + 13 tRNA(GAU) + 4 tRNA(GCA) + 2 tRNA(GCC) + 3 tRNA(GCG) + 8 tRNA(GCU) + 5 tRNA(GGC) + 2 tRNA(GGG) + 2 tRNA(GUA) + 4 tRNA(GUC) + 3 tRNA(GUU) + 2 tRNA(UAC) + 6 tRNA(UAU) + 3 tRNA(UCA) + 7 tRNA(UCC) + 2 tRNA(UCG) + 12 tRNA(UCU) + 3 tRNA(UGG) + 5 tRNA(UUA) + 4 tRNA(UUC) + 11 tRNA(UUG) + 6 tRNA(UUU) + 2 tRNA(ACG) + 4 tRNA(AGG) + 2 tRNA(AGU) + tRNA(CCG) + tRNA(CGG) + 3 tRNA(UGU) + YKR006C_peptide  (cytoplasm)
   Genes: Ribosome

14393. biosynthesis of YMR225C Peptide (YMR225C_translation)
   420 H2O + 222 ATP + 198 GTP + 2 Ala-tRNA(GCC) + Ala-tRNA(GCG) + 2 Ala-tRNA(GCU) + Arg-tRNA(CGU) + 3 Asn-tRNA(AAC) + 3 Asn-tRNA(AAU) + 2 Asp-tRNA(GAC) + 3 Asp-tRNA(GAU) + 2 Gln-tRNA(CAA) + 3 Gln-tRNA(CAG) + 6 Glu-tRNA(GAA) + 2 Gly-tRNA(GGC) + His-tRNA(CAC) + 3 His-tRNA(CAU) + Ile-tRNA(AUA) + Ile-tRNA(AUC) + 4 Ile-tRNA(AUU) + Leu-tRNA(CUC) + Leu-tRNA(CUG) + 2 Leu-tRNA(CUU) + 2 Leu-tRNA(UUA) + Leu-tRNA(UUG) + 8 Lys-tRNA(AAA) + 4 Lys-tRNA(AAG) + Met1-tRNA(AUG1) + 5 Met2-tRNA(AUG) + 2 Phe-tRNA(UUC) + 3 Phe-tRNA(UUU) + 3 Pro-tRNA(CCA) + Pro-tRNA(CCC) + Pro-tRNA(CCU) + 2 Ser-tRNA(UCA) + 2 Ser-tRNA(UCG) + Thr-tRNA(ACC) + Thr-tRNA(ACU) + 3 Tyr-tRNA(UAC) + 3 Val-tRNA(GUA) + 3 Val-tRNA(GUC) + Val-tRNA(GUG) + Val-tRNA(GUU) + 2 Arg-tRNA(AGG) + Ser-tRNA(AGU) + 2 Thr-tRNA(ACG) + Arg-tRNA(CGA) => 420 H+ + 420 phosphate + 222 ADP + 198 GDP + 8 tRNA(AAA) + 3 tRNA(AAC) + 4 tRNA(AAG) + 3 tRNA(AAU) + tRNA(ACC) + tRNA(ACU) + tRNA(AUA) + tRNA(AUC) + 5 tRNA(AUG) + tRNA(AUG1) + 4 tRNA(AUU) + 2 tRNA(CAA) + tRNA(CAC) + 3 tRNA(CAG) + 3 tRNA(CAU) + 3 tRNA(CCA) + tRNA(CCC) + tRNA(CCU) + tRNA(CGU) + tRNA(CUC) + tRNA(CUG) + 2 tRNA(CUU) + 6 tRNA(GAA) + 2 tRNA(GAC) + 3 tRNA(GAU) + 2 tRNA(GCC) + tRNA(GCG) + 2 tRNA(GCU) + 2 tRNA(GGC) + 3 tRNA(GUA) + 3 tRNA(GUC) + tRNA(GUG) + tRNA(GUU) + 3 tRNA(UAC) + 2 tRNA(UCA) + 2 tRNA(UCG) + 2 tRNA(UUA) + 2 tRNA(UUC) + tRNA(UUG) + 3 tRNA(UUU) + 2 tRNA(ACG) + 2 tRNA(AGG) + tRNA(AGU) + tRNA(CGA) + YMR225C_peptide  (cytoplasm)
   Genes: Ribosome

14394. biosynthesis of YBR268W Peptide (YBR268W_translation)
   439 H2O + 227 ATP + 212 GTP + 2 Ala-tRNA(GCA) + 4 Ala-tRNA(GCG) + 2 Ala-tRNA(GCU) + 2 Arg-tRNA(AGA) + Arg-tRNA(CGU) + 5 Asn-tRNA(AAC) + 3 Asn-tRNA(AAU) + 3 Asp-tRNA(GAC) + 2 Asp-tRNA(GAU) + 2 Gln-tRNA(CAA) + 2 Gln-tRNA(CAG) + Glu-tRNA(GAA) + 4 Glu-tRNA(GAG) + 2 Gly-tRNA(GGU) + His-tRNA(CAC) + His-tRNA(CAU) + 3 Ile-tRNA(AUA) + 2 Ile-tRNA(AUC) + 2 Leu-tRNA(CUC) + 2 Leu-tRNA(CUU) + 4 Leu-tRNA(UUA) + 5 Leu-tRNA(UUG) + 2 Lys-tRNA(AAA) + 7 Lys-tRNA(AAG) + Met1-tRNA(AUG1) + Phe-tRNA(UUC) + 2 Pro-tRNA(CCA) + Pro-tRNA(CCC) + Pro-tRNA(CCU) + 3 Ser-tRNA(AGC) + Ser-tRNA(UCA) + 4 Ser-tRNA(UCG) + Thr-tRNA(ACA) + Thr-tRNA(ACC) + 3 Trp-tRNA(UGG) + Tyr-tRNA(UAC) + 2 Tyr-tRNA(UAU) + Val-tRNA(GUA) + Val-tRNA(GUC) + 3 Val-tRNA(GUG) + 2 Val-tRNA(GUU) + 3 Arg-tRNA(AGG) + Arg-tRNA(CGC) + Cys-tRNA(UGU) + 2 Gly-tRNA(GGA) + 3 Ser-tRNA(AGU) + Thr-tRNA(ACG) + Arg-tRNA(CGA) => 439 H+ + 439 phosphate + 227 ADP + 212 GDP + 2 tRNA(AAA) + 5 tRNA(AAC) + 7 tRNA(AAG) + 3 tRNA(AAU) + tRNA(ACA) + tRNA(ACC) + 2 tRNA(AGA) + 3 tRNA(AGC) + 3 tRNA(AUA) + 2 tRNA(AUC) + tRNA(AUG1) + 2 tRNA(CAA) + tRNA(CAC) + 2 tRNA(CAG) + tRNA(CAU) + 2 tRNA(CCA) + tRNA(CCC) + tRNA(CCU) + tRNA(CGU) + 2 tRNA(CUC) + 2 tRNA(CUU) + tRNA(GAA) + 3 tRNA(GAC) + 4 tRNA(GAG) + 2 tRNA(GAU) + 2 tRNA(GCA) + 4 tRNA(GCG) + 2 tRNA(GCU) + 2 tRNA(GGU) + tRNA(GUA) + tRNA(GUC) + 3 tRNA(GUG) + 2 tRNA(GUU) + tRNA(UAC) + 2 tRNA(UAU) + tRNA(UCA) + 4 tRNA(UCG) + 3 tRNA(UGG) + 4 tRNA(UUA) + tRNA(UUC) + 5 tRNA(UUG) + tRNA(ACG) + 3 tRNA(AGG) + 3 tRNA(AGU) + tRNA(CGC) + 2 tRNA(GGA) + tRNA(UGU) + tRNA(CGA) + YBR268W_peptide  (cytoplasm)
   Genes: Ribosome

14395. biosynthesis of YLR312W-A Peptide (YLR312WA_translation)
   1029 H2O + 521 ATP + 508 GTP + 11 Ala-tRNA(GCA) + Ala-tRNA(GCC) + 5 Ala-tRNA(GCU) + 7 Arg-tRNA(AGA) + Arg-tRNA(CGU) + 8 Asn-tRNA(AAC) + 14 Asn-tRNA(AAU) + 4 Asp-tRNA(GAC) + 4 Asp-tRNA(GAU) + 5 Gln-tRNA(CAA) + 4 Gln-tRNA(CAG) + 10 Glu-tRNA(GAA) + 4 Glu-tRNA(GAG) + Gly-tRNA(GGC) + 3 Gly-tRNA(GGG) + 5 Gly-tRNA(GGU) + 2 His-tRNA(CAC) + 5 His-tRNA(CAU) + 8 Ile-tRNA(AUA) + Ile-tRNA(AUC) + 7 Ile-tRNA(AUU) + 4 Leu-tRNA(CUA) + Leu-tRNA(CUC) + 7 Leu-tRNA(CUG) + 3 Leu-tRNA(CUU) + 6 Leu-tRNA(UUA) + 11 Leu-tRNA(UUG) + 13 Lys-tRNA(AAA) + 9 Lys-tRNA(AAG) + Met1-tRNA(AUG1) + 3 Met2-tRNA(AUG) + 5 Phe-tRNA(UUC) + 8 Phe-tRNA(UUU) + 3 Pro-tRNA(CCA) + 2 Pro-tRNA(CCC) + 2 Pro-tRNA(CCU) + 4 Ser-tRNA(AGC) + 3 Ser-tRNA(UCA) + 5 Ser-tRNA(UCC) + 5 Ser-tRNA(UCG) + 3 Ser-tRNA(UCU) + 5 Thr-tRNA(ACA) + Thr-tRNA(ACC) + 2 Thr-tRNA(ACU) + Trp-tRNA(UGG) + 4 Tyr-tRNA(UAC) + 2 Val-tRNA(GUA) + 2 Val-tRNA(GUC) + 6 Val-tRNA(GUU) + Arg-tRNA(CGG) + 4 Cys-tRNA(UGC) + 2 Cys-tRNA(UGU) + 5 Gly-tRNA(GGA) + 2 Pro-tRNA(CCG) + 3 Ser-tRNA(AGU) + 4 Thr-tRNA(ACG) + Arg-tRNA(CGA) => 1029 H+ + 1029 phosphate + 521 ADP + 508 GDP + 13 tRNA(AAA) + 8 tRNA(AAC) + 9 tRNA(AAG) + 14 tRNA(AAU) + 5 tRNA(ACA) + tRNA(ACC) + 2 tRNA(ACU) + 7 tRNA(AGA) + 4 tRNA(AGC) + 8 tRNA(AUA) + tRNA(AUC) + 3 tRNA(AUG) + tRNA(AUG1) + 7 tRNA(AUU) + 5 tRNA(CAA) + 2 tRNA(CAC) + 4 tRNA(CAG) + 5 tRNA(CAU) + 3 tRNA(CCA) + 2 tRNA(CCC) + 2 tRNA(CCU) + tRNA(CGU) + 4 tRNA(CUA) + tRNA(CUC) + 7 tRNA(CUG) + 3 tRNA(CUU) + 10 tRNA(GAA) + 4 tRNA(GAC) + 4 tRNA(GAG) + 4 tRNA(GAU) + 11 tRNA(GCA) + tRNA(GCC) + 5 tRNA(GCU) + tRNA(GGC) + 3 tRNA(GGG) + 5 tRNA(GGU) + 2 tRNA(GUA) + 2 tRNA(GUC) + 6 tRNA(GUU) + 4 tRNA(UAC) + 3 tRNA(UCA) + 5 tRNA(UCC) + 5 tRNA(UCG) + 3 tRNA(UCU) + tRNA(UGG) + 6 tRNA(UUA) + 5 tRNA(UUC) + 11 tRNA(UUG) + 8 tRNA(UUU) + 4 tRNA(ACG) + 3 tRNA(AGU) + 2 tRNA(CCG) + tRNA(CGG) + 5 tRNA(GGA) + 4 tRNA(UGC) + 2 tRNA(UGU) + tRNA(CGA) + YLR312W-A_peptide  (cytoplasm)
   Genes: Ribosome

14396. biosynthesis of YKR085C Peptide (YKR085C_translation)